One subsystem of AGORA2 Enterococcus faecalis TX1342, a genome-scale metabolic model of Enterococcus faecalis TX1342, version 2.01: 3 reactions and 2 genes.

1. acetolactate decarboxylase, EC 4.1.1.5
   (S)-2-Acetolactate + proton => (R)-Acetoin + Carbon dioxide  (cytosol)
   Genes: HMPREF9518_RS13430

2. acetoin dehydrogenase complex, EC 2.3.1.190
   (R)-Acetoin + Coenzyme A + Nicotinamide adenine dinucleotide <=> Acetaldehyde + Acetyl-CoA + proton + Nicotinamide adenine dinucleotide - reduced  (cytosol)

3. Butyrate kinase, reversible, EC 2.7.2.7
   ATP + Butyrate <=> ADP + Butanoyl phosphate  (cytosol)
   Genes: HMPREF9518_RS15355

Genes: HMPREF9518_RS13430, HMPREF9518_RS15355

Subsystem: Butanoate metabolism